# Cardiolipin Biosynthesis CL(8:0/14:0/20:0/a-21:0) (SMP0674387)

Organism: Rattus norvegicus
Category: Metabolite Pathway / Metabolic
Propagated by homology from SMP0230280

## Description
Cardiolipin (CL) is an important component of the inner mitochondrial membrane where it constitutes about 20% of the total lipid composition. It is essential for the optimal function of numerous enzymes that are involved in mitochondrial energy metabolism (Wikipedia). Cardiolipin biosynthesis occurs mainly in the mitochondria, but there also exists an alternative synthesis route for CDP-diacylglycerol that takes place in the endoplasmic reticulum. This second route may supplement this pathway. All membrane-localized enzymes are coloured dark green in the image. First, dihydroxyacetone phosphate (or glycerone phosphate) from glycolysis is used by the cytosolic enzyme glycerol-3-phosphate dehydrogenase [NAD(+)] to synthesize sn-glycerol 3-phosphate. Second, the mitochondrial outer membrane enzyme glycerol-3-phosphate acyltransferase esterifies an acyl-group to the sn-1 position of sn-glycerol 3-phosphate to form 1-acyl-sn-glycerol 3-phosphate (lysophosphatidic acid or LPA). Third, the enzyme 1-acyl-sn-glycerol-3-phosphate acyltransferase converts LPA into phosphatidic acid (PA or 1,2-diacyl-sn-glycerol 3-phosphate) by esterifying an acyl-group to the sn-2 position of the glycerol backbone. PA is then transferred to the inner mitochondrial membrane to continue cardiolipin synthesis. Fourth, magnesium-dependent phosphatidate cytidylyltransferase catalyzes the conversion of PA into CDP-diacylglycerol. Fifth, CDP-diacylglycerol--glycerol-3-phosphate 3-phosphatidyltransferase synthesizes phosphatidylglycerophosphate (PGP). Sixth, phosphatidylglycerophosphatase and protein-tyrosine phosphatase dephosphorylates PGP to form phosphatidylglycerol (PG). Last, cardiolipin synthase catalyzes the synthesis of cardiolipin by transferring a phosphatidyl group from a second CDP-diacylglycerol to PG. It requires a divalent metal cation cofactor.

## References
PMID 15057822, PMID 22673903, PMID 15489334, PMID 15632090